Phosphatidylcholine Biosynthesis PC(22:0/20:2(11Z,14Z)) (SMP0014809, PW015680)

Organism: Homo sapiens
Category: Metabolic

Summary
Phosphatidylcholines (PC) are a class of phospholipids that incorporate a phosphocholine headgroup into a diacylglycerol backbone. They are the most abundant phospholipid in eukaryotic cell membranes and has both structural and signalling roles. In eukaryotes, there exist two phosphatidylcholine biosynthesis pathways: the Kennedy pathway and the methylation pathway. The Kennedy pathway begins with the direct phosphorylation of free choline into phosphocholine followed by conversion into CDP-choline and subsequently phosphatidylcholine. It is the major synthesis route in animals. The methylation pathway involves the 3 successive methylations of phosphatidylethanolamine to form phosphatidylcholine. The first reaction of the Kennedy pathway involves the cytosol-localized enzyme choline/ethanolamine kinase catalyzing the conversion of choline into phosphocholine. Second, choline-phosphate cytidylyltransferase, localized to the endoplasmic reticulum membrane, catalyzes the conversion of phosphocholine to CDP-choline. Last, choline/ethanolaminephosphotransferase catalyzes phosphatidylcholine biosynthesis from CDP-choline. It requires either magnesium or manganese ions as cofactors. A parallel Kennedy pathway forms phosphatidylethanolamine from ethanolamine - the only difference being a different enzyme, ethanolamine-phosphate cytidylyltransferase, catalyzing the second step. Phosphatidylethanolamine is also synthesized from phosphatidylserine in the mitochondrial membrane by phosphatidylserine decarboxylase. Phosphatidylethanolamine funnels into the methylation pathway in which phosphatidylethanolamine N-methyltransferase (PEMT) then catalyzes three sequential N-methylation steps to convert phosphatidylethanolamine to phosphatidylcholine. PEMT uses S-adenosyl-L-methionine as a methyl donor.

Proteins
Phosphatidylethanolamine N-methyltransferase (PEMT, Q9UBM1); Phosphatidylserine decarboxylase proenzyme (PISD, Q9UG56); Ethanolamine-phosphate cytidylyltransferase (PCYT2, Q99447); Choline/ethanolaminephosphotransferase 1 (CEPT1, Q9Y6K0); Choline kinase alpha (CHKA, P35790); Choline-phosphate cytidylyltransferase A (PCYT1A, P49585)

Metabolites
Adenosine diphosphate; Adenosine triphosphate; CDP-Choline; CDP-Ethanolamine; Carbon dioxide; Choline; Cytidine monophosphate; Cytidine triphosphate; DG(22:0/20:2(11Z,14Z)/0:0); Ethanolamine; Hydrogen Ion; O-Phosphoethanolamine; PC(22:0/20:2(11Z,14Z)); PE(22:0/20:2(11Z,14Z)); PE-NMe(22:0/20:2(11Z,14Z)); PE-NMe2(22:0/20:2(11Z,14Z)); PS(22:0/20:2(11Z,14Z)); Phosphorylcholine; Pyrophosphate; S-Adenosylhomocysteine; S-Adenosylmethionine

Steps
1. Ethanolamine + Adenosine triphosphate => Adenosine diphosphate + Hydrogen Ion + O-Phosphoethanolamine; catalyst: Choline kinase alpha (CHKA); EC 2.7.1.82
2. Cytidine triphosphate + O-Phosphoethanolamine => CDP-Ethanolamine + Pyrophosphate; catalyst: Ethanolamine-phosphate cytidylyltransferase (PCYT2); EC 2.7.7.14
3. CDP-Ethanolamine + DG(22:0/20:2(11Z,14Z)/0:0) => Cytidine monophosphate + PE(22:0/20:2(11Z,14Z)); catalyst: Choline/ethanolaminephosphotransferase 1 (CEPT1)
4. PE(22:0/20:2(11Z,14Z)) + S-Adenosylmethionine => S-Adenosylhomocysteine + PE-NMe(22:0/20:2(11Z,14Z)); catalyst: Phosphatidylethanolamine N-methyltransferase (PEMT)
5. PE-NMe(22:0/20:2(11Z,14Z)) + S-Adenosylmethionine => S-Adenosylhomocysteine + PE-NMe2(22:0/20:2(11Z,14Z)); catalyst: Phosphatidylethanolamine N-methyltransferase (PEMT); EC 2.1.1.71
6. PE-NMe2(22:0/20:2(11Z,14Z)) + S-Adenosylmethionine => PC(22:0/20:2(11Z,14Z)) + S-Adenosylhomocysteine; catalyst: Phosphatidylethanolamine N-methyltransferase (PEMT); EC 2.1.1.71
7. PS(22:0/20:2(11Z,14Z)) => PE(22:0/20:2(11Z,14Z)) + Carbon dioxide; catalyst: Phosphatidylserine decarboxylase proenzyme (PISD)
8. Choline + Adenosine triphosphate => Adenosine diphosphate + Phosphorylcholine; catalyst: Choline kinase alpha (CHKA)
9. Cytidine triphosphate + Phosphorylcholine => CDP-Choline + Pyrophosphate; catalyst: Choline-phosphate cytidylyltransferase A (PCYT1A); EC 2.7.7.15
10. DG(22:0/20:2(11Z,14Z)/0:0) + CDP-Choline => Cytidine monophosphate + PC(22:0/20:2(11Z,14Z)) + Hydrogen Ion; catalyst: Choline/ethanolaminephosphotransferase 1 (CEPT1)

References
PMID 19915674, PMID 22791820, PMID 10893425, PMID 24387990, PMID 24387991, PMID 7918629, PMID 9083101, PMID 14702039